Inositol phosphate metabolism in Lawsonia intracellularis N343
Subsystem of Path2Models BMID000000142106, a genome-scale metabolic model of Lawsonia intracellularis N343. It holds 2 reactions and 2 genes.
The model assigns no subsystems; reactions are grouped by the KEGG pathway of their KEGG reaction, so a group may be only a fragment of its pathway. Arrows are two-way because the pipeline did not curate directions.

1. D-glyceraldehyde-3-phosphate aldose-ketose-isomerase, EC 5.3.1.1
   glycerone phosphate <-> D-glyceraldehyde 3-phosphate  (intracellular)
   Genes: tpiA [LAW_01174]

2. myo-inositol-hexakisphosphate 4-phosphohydrolase, EC 3.1.3.26, 3.1.3.62
   H2O + 1D-myo-inositol hexakisphosphate <-> 1D-myo-inositol 1,2,3,5,6-pentakisphosphate(10-) + phosphate  (intracellular)
   Genes: LAW_RS02410 [LAW_00452]

Genes: tpiA, LAW_RS02410